One subsystem of KBase model GCF_001702175.1, a genome-scale metabolic model of Secundilactobacillus paracollinoides: 17 reactions and 22 genes.
The model file names no subsystems; reactions are grouped by the subsystem or pathway that their identifiers have in BiGG, VMH, KEGG or MetaCyc, so a group may be only a fragment of its pathway.

1. beta-D-Glucose:NAD+ 1-oxoreductase, EC 1.1.1.118, 1.1.1.47
   NAD + beta-D-Glucose ⇌ NADH + H+ + Gluconolactone  (cytosol)
   Genes: AYR62_RS05575

2. beta-D-Glucose:NADP+ 1-oxoreductase, EC 1.1.1.119, 1.1.1.47
   NADP + beta-D-Glucose ⇌ NADPH + H+ + Gluconolactone  (cytosol)
   Genes: AYR62_RS05575

3. ATP:D-ribose 5-phosphotransferase, EC 2.7.1.15
   ATP + D-Ribose ⇌ ADP + H+ + ribose-5-phosphate  (cytosol)
   Genes: AYR62_RS15460 and AYR62_RS15520 and AYR62_RS12435

4. D-ribose-5-phosphate aldose-ketose-isomerase, EC 5.3.1.6
   ribose-5-phosphate ⇌ D-Ribulose5-phosphate  (cytosol)
   Genes: AYR62_RS01250 and AYR62_RS15515

5. D-Ribulose-5-phosphate 3-epimerase, EC 5.1.3.1
   D-Ribulose5-phosphate ⇌ D-Xylulose5-phosphate  (cytosol)
   Genes: AYR62_RS06700

6. D-Xylulose 5-phosphate D-glyceraldehyde-3-phosphate-lyase (adding phosphate; acetyl-phosphate-forming), EC 4.1.2.22, 4.1.2.9
   Phosphate + D-Xylulose5-phosphate → H2O + Glyceraldehyde3-phosphate + Acetylphosphate  (cytosol)
   Genes: AYR62_RS12410

7. sedoheptulose-7-phosphate:D-glyceraldehyde-3-phosphate glyceronetransferase, EC 2.2.1.2
   Glyceraldehyde3-phosphate + Sedoheptulose7-phosphate ⇌ D-fructose-6-phosphate + D-Erythrose4-phosphate  (cytosol)
   Genes: AYR62_RS11490 and AYR62_RS00860

8. 2-deoxy-D-ribose-5-phosphate acetaldehyde-lyase (D-glyceraldehyde-3-phosphate-forming), EC 4.1.2.4
   deoxyribose-5-phosphate ⇌ Acetaldehyde + Glyceraldehyde3-phosphate  (cytosol)
   Genes: AYR62_RS01990

9. Sedoheptulose-7-phosphate:D-glyceraldehyde-3-phosphate glycolaldehyde transferase, EC 2.2.1.1
   Glyceraldehyde3-phosphate + Sedoheptulose7-phosphate ⇌ ribose-5-phosphate + D-Xylulose5-phosphate  (cytosol)
   Genes: AYR62_RS01010 and AYR62_RS13335

10. ATP:D-ribose-5-phosphate diphosphotransferase, EC 2.7.6.1
   ATP + ribose-5-phosphate ⇌ AMP + H+ + PRPP  (cytosol)
   Genes: AYR62_RS02290 and AYR62_RS04495

11. D-Ribose 1,5-phosphomutase, EC 5.4.2.2, 5.4.2.7
   Ribose 1-phosphate ⇌ ribose-5-phosphate  (cytosol)
   Genes: AYR62_RS01270 and AYR62_RS01995

12. 2-Deoxy-D-ribose 1-phosphate 1,5-phosphomutase, EC 5.4.2.7
   deoxyribose-1-phosphate ⇌ deoxyribose-5-phosphate  (cytosol)
   Genes: AYR62_RS01270 and AYR62_RS01995

13. Deoxyribokinase, EC 2.7.1.15
   ADP + H+ + deoxyribose-5-phosphate ⇌ ATP + Thyminose  (cytosol)
   Genes: AYR62_RS15460 and AYR62_RS15520 and AYR62_RS12435

14. ATP:D-Gluconate 6-phosphotransferase, EC 2.7.1.12
   ATP + GLCN ⇌ ADP + H+ + 6-Phospho-D-gluconate  (cytosol)
   Genes: AYR62_RS07990

15. 6-Phospho-D-gluconate:NADP+ 2-oxidoreductase (decarboxylating), EC 1.1.1.351, 1.1.1.44
   NADP + 6-Phospho-D-gluconate → NADPH + CO2 + D-Ribulose5-phosphate  (cytosol)
   Genes: AYR62_RS14465 and AYR62_RS02140

16. beta-D-Glucose-6-phosphate:NADP+ 1-oxoreductase, EC 1.1.1.49
   NADP + beta-D-Glucose 6-phosphate ⇌ NADPH + H+ + 6-phospho-D-glucono-1-5-lactone  (cytosol)
   Genes: AYR62_RS14495

17. 6-Phospho-D-glucono-1,5-lactone lactonohydrolase, EC 3.1.1.31
   H2O + 6-phospho-D-glucono-1-5-lactone → H+ + 6-Phospho-D-gluconate  (cytosol)
   Genes: AYR62_RS09540

Genes: AYR62_RS05575, AYR62_RS01250, AYR62_RS15515, AYR62_RS15460, AYR62_RS15520, AYR62_RS12435, AYR62_RS06700, AYR62_RS09540, AYR62_RS11490, AYR62_RS00860, AYR62_RS01270, AYR62_RS01995, AYR62_RS01990, AYR62_RS02290, AYR62_RS04495, AYR62_RS14465, AYR62_RS02140, AYR62_RS12410, AYR62_RS01010, AYR62_RS13335, AYR62_RS07990, AYR62_RS14495

Subsystem: Pentose phosphate pathway